Cardiolipin Biosynthesis CL(a-15:0/i-15:0/23:0/i-24:0) (SMP0509004)

Organism: Mus musculus
Category: Metabolite Pathway / Metabolic

Description
Cardiolipin (CL) is an important component of the inner mitochondrial membrane where it constitutes about 20% of the total lipid composition. It is essential for the optimal function of numerous enzymes that are involved in mitochondrial energy metabolism (Wikipedia). Cardiolipin biosynthesis occurs mainly in the mitochondria, but there also exists an alternative synthesis route for CDP-diacylglycerol that takes place in the endoplasmic reticulum. This second route may supplement this pathway. All membrane-localized enzymes are coloured dark green in the image. First, dihydroxyacetone phosphate (or glycerone phosphate) from glycolysis is used by the cytosolic enzyme glycerol-3-phosphate dehydrogenase [NAD(+)] to synthesize sn-glycerol 3-phosphate. Second, the mitochondrial outer membrane enzyme glycerol-3-phosphate acyltransferase esterifies an acyl-group to the sn-1 position of sn-glycerol 3-phosphate to form 1-acyl-sn-glycerol 3-phosphate (lysophosphatidic acid or LPA). Third, the enzyme 1-acyl-sn-glycerol-3-phosphate acyltransferase converts LPA into phosphatidic acid (PA or 1,2-diacyl-sn-glycerol 3-phosphate) by esterifying an acyl-group to the sn-2 position of the glycerol backbone. PA is then transferred to the inner mitochondrial membrane to continue cardiolipin synthesis. Fourth, magnesium-dependent phosphatidate cytidylyltransferase catalyzes the conversion of PA into CDP-diacylglycerol. Fifth, CDP-diacylglycerol--glycerol-3-phosphate 3-phosphatidyltransferase synthesizes phosphatidylglycerophosphate (PGP). Sixth, phosphatidylglycerophosphatase and protein-tyrosine phosphatase dephosphorylates PGP to form phosphatidylglycerol (PG). Last, cardiolipin synthase catalyzes the synthesis of cardiolipin by transferring a phosphatidyl group from a second CDP-diacylglycerol to PG. It requires a divalent metal cation cofactor.

Reactions among these elements
1. Dihydroxyacetone phosphate + NADH => Glycerol 3-phosphate + NAD; enzyme: Glycerol-3-phosphate dehydrogenase [NAD(+)], cytoplasmic (Gpd1)

Proteins
Glycerol-3-phosphate dehydrogenase [NAD(+)], cytoplasmic (Gpd1, P13707); Glycerol-3-phosphate dehydrogenase [NAD(+)], cytoplasmic (Gpd1, Q5DTS5); 1-Acyl-sn-glycerol-3-phosphate acyltransferase epsilon (Agpat5, Q9D1E8); 1-acyl-sn-glycerol-3-phosphate acyltransferase epsilon (Agpat5, Q8CGN6); Phosphatidate cytidylyltransferase 2 (Cds2, Q99L43); Phosphatidate cytidylyltransferase 2 (Cds2, Q6NSU1); CDP-diacylglycerol--glycerol-3-phosphate 3-phosphatidyltransferase, mitochondrial (Pgs1, Q8BHF7); CDP-diacylglycerol--glycerol-3-phosphate 3-phosphatidyltransferase, mitochondrial (Pgs1, Q8R4R7); Phosphatidylglycerophosphatase and protein-tyrosine phosphatase 1 (Ptpmt1, Q66GT5); Phosphatidylglycerophosphatase and protein-tyrosine phosphatase 1 (Ptpmt1, Q9D622); Glycerol-3-phosphate acyltransferase; Cardiolipin synthase

Genes in the diagram
Gpam, Crls1

Metabolites
Anteisopentadecanoyl-CoA; CDP-DG(a-15:0/i-15:0); Coenzyme A; Cytidine monophosphate; Cytidine triphosphate; Dihydroxyacetone phosphate; Glycerol 3-phosphate; Hydrogen Ion; Isopentadecanoyl-CoA; NAD; NADH; PG(16:0/16:0); Phosphate; Pyrophosphate; Water

References
PMID 3027100, PMID 3755721, PMID 3015943, PMID 1721057, PMID 16682971, PMID 16141072